Path2Models BMID000000142233: Pyrimidine metabolism
Organism: Escherichia coli O150:H5 (strain SE15)
90 reactions and 94 genes.
The model assigns no subsystems; reactions are grouped by the KEGG pathway of their KEGG reaction, so a group may be only a fragment of its pathway. Arrows are two-way because the pipeline did not curate directions.

1. ATP:UMP phosphotransferase (MNXR56029_i), EC 2.7.4.14, 2.7.4.22, 2.7.4.25, 2.7.4.4
   UDP + ADP ⇌ ATP + UMP(2-)  (intracellular)
   Genes: ECSF_0186 or ECSF_0831 or MetaCyc_GIA0_186_MONOMER or MetaCyc_GIA0_855_MONOMER

2. UMP:diphosphate phospho-alpha-D-ribosyltransferase (MNXR56037_i), EC 2.4.2.9
   uracil + 5-phosphoribosyl diphosphate ⇌ diphosphate(3-) + UMP(2-)  (intracellular)
   Genes: ECSF_2339 or MetaCyc_GIA0_2385_MONOMER

3. Orotidine-5'-phosphate:diphosphate phospho-alpha-D-ribosyl-transferase (MNXR55810_i), EC 2.4.2.10
   orotate + 5-phosphoribosyl diphosphate ⇌ diphosphate(3-) + orotidine 5'-phosphate(3-)  (intracellular)
   Genes: ECSF_3478 or MetaCyc_GIA0_3549_MONOMER

4. orotidine-5'-phosphate carboxy-lyase (UMP-forming) (MNXR3967_i), EC 4.1.1.23
   H(+) + orotidine 5'-phosphate(3-) ⇌ CO(2) + UMP(2-)  (intracellular)
   Genes: ECSF_1264 or MetaCyc_GIA0_1292_MONOMER

5. ATP:uridine 5'-phosphotransferase (MNXR5306_i), EC 2.7.1.48
   H(+) + ADP + UMP(2-) ⇌ uridine + ATP  (intracellular)
   Genes: ECSF_1955 or MetaCyc_GIA0_1993_MONOMER

6. UTP:uridine 5'-phosphotransferase (MNXR59210_i), EC 2.7.1.48
   2 H(+) + UDP + UMP(2-) ⇌ UTP (3-) + uridine  (intracellular)
   Genes: ECSF_1955

7. GTP:uridine 5'-phosphotransferase (MNXR56043_i), EC 2.7.1.48
   H(+) + uridine + GTP ⇌ H(+) + GDP(2-) + UMP(2-)  (intracellular)
   Genes: ECSF_1955 or MetaCyc_GIA0_1993_MONOMER

8. GTP:cytidine 5'-phosphotransferase (MNXR55181_i), EC 2.7.1.-, 2.7.1.48
   H(+) + cytidine + GTP ⇌ H(+) + GDP(2-) + CMP  (intracellular)
   Genes: ECSF_1955 or MetaCyc_GIA0_1993_MONOMER

9. ITP:uridine 5'-phosphotransferase (MNXR56044_i), EC 2.7.1.48
   2 H(+) + UMP(2-) + IDP ⇌ uridine + ITP(3-)  (intracellular)
   Genes: ECSF_1955

10. ITP:cytidine 5'-phosphotransferase (MNXR59209_i), EC 2.7.1.48
   2 H(+) + CMP + IDP ⇌ cytidine + ITP(3-)  (intracellular)
   Genes: ECSF_1955

11. ATP:cytidine 5'-phosphotransferase (MNXR1376_i), EC 2.7.1.-, 2.7.1.48, 2.7.1.76
   H(+) + CMP + ADP ⇌ ATP + cytidine  (intracellular)
   Genes: ECSF_1955 or MetaCyc_GIA0_1993_MONOMER

12. UTP:cytidine 5'-phosphotransferase (MNXR59163_i), EC 2.7.1.48
   2 H(+) + UDP + CMP ⇌ UTP (3-) + cytidine  (intracellular)
   Genes: ECSF_1955

13. dATP:cytidine 5'-phosphotransferase (MNXR59265_i), EC 2.7.1.48
   H(+) + CMP + dADP ⇌ dATP + cytidine  (intracellular)
   Genes: ECSF_1955

14. dGTP:cytidine 5'-phosphotransferase (MNXR59318_i), EC 2.7.1.48
   2 H(+) + CMP + dGDP ⇌ cytidine + dGTP(3-)  (intracellular)
   Genes: ECSF_1955

15. dTTP:cytidine 5'-phosphotransferase (MNXR59319_i), EC 2.7.1.48
   2 H(+) + dTDP + CMP ⇌ cytidine + dTTP(3-)  (intracellular)
   Genes: ECSF_1955

16. dCTP:cytidine 5'-phosphotransferase (MNXR59359_i), EC 2.7.1.48
   2 H(+) + CMP + dCDP ⇌ cytidine + dCTP(3-)  (intracellular)
   Genes: ECSF_1955

17. dUTP:cytidine 5'-phosphotransferase (MNXR59360_i), EC 2.7.1.48
   2 H(+) + CMP + dUDP ⇌ cytidine + dUTP(3-)  (intracellular)
   Genes: ECSF_1955

18. Cytidine-5'-monophosphate phosphohydrolase (MNXR3877_i), EC 3.1.3.1, 3.1.3.2, 3.1.3.5
   H2O + CMP ⇌ cytidine + phosphate  (intracellular)
   Genes: ECSF_0440 or ECSF_2168 or ECSF_2540 or ECSF_4306

19. Cytidine aminohydrolase (MNXR1374_i), EC 3.5.4.5
   H(+) + H2O + cytidine ⇌ NH4(+) + uridine  (intracellular)
   Genes: ECSF_2025 or MetaCyc_GIA0_2063_MONOMER

20. CTP aminohydrolase (MNXR1476_i), EC 3.5.4.13
   H(+) + H2O + CTP(3-) ⇌ UTP (3-) + NH4(+)  (intracellular)
   Genes: ECSF_1954

21. UTP:ammonia ligase (ADP-forming) (MNXR1317_i), EC 6.3.4.2
   2 H(+) + CTP(3-) + ADP + phosphate ⇌ UTP (3-) + NH4(+) + ATP  (intracellular)
   Genes: ECSF_2573

22. dCTP aminohydrolase (MNXR1475_i), EC 3.5.4.13, 3.5.4.14
   H(+) + H2O + dCTP(3-) ⇌ NH4(+) + dUTP(3-)  (intracellular)
   Genes: ECSF_1954 or MetaCyc_GIA0_1992_MONOMER

23. dUTP:uridine 5'-phosphotransferase (MNXR59355_i), EC 2.7.1.48
   2 H(+) + dUDP + UMP(2-) ⇌ uridine + dUTP(3-)  (intracellular)
   Genes: ECSF_1955

24. 2'-Deoxyuridine 5'-triphosphate:oxydized-thioredoxin 2'-oxidoreductase (MNXR4651_i), EC 1.17.4.2
   thioredoxin disulfide + H2O + dUTP(3-) ⇌ UTP (3-) + thioredoxin  (intracellular)
   Genes: ECSF_4127

25. 2'-Deoxyuridine 5'-diphosphate:oxidized-thioredoxin 2'-oxidoreductase (MNXR55892_i), EC 1.17.4.1
   thioredoxin + UDP ⇌ thioredoxin disulfide + H2O + dUDP  (intracellular)
   Genes: ECSF_2115 or ECSF_2116 or ECSF_2472 or ECSF_2473 or MetaCyc_GIA0_2154_MONOMER or MetaCyc_GIA0_2155_MONOMER or MetaCyc_GIA0_2522_MONOMER or MetaCyc_GIA0_2523_MONOMER

26. ATP:dUDP phosphotransferase (MNXR55763_i), EC 2.7.4.6
   H(+) + ATP + dUDP ⇌ dUTP(3-) + ADP  (intracellular)
   Genes: ECSF_2362 or MetaCyc_GIA0_2408_MONOMER

27. dUTP nucleotidohydrolase (MNXR1816_i), EC 3.6.1.19, 3.6.1.23
   H2O + dUTP(3-) ⇌ H(+) + diphosphate(3-) + dUMP  (intracellular)
   Genes: ECSF_3476 or ECSF_2753 or MetaCyc_GIA0_3547_MONOMER

28. ATP:dUMP phosphotransferase (MNXR56041_i), EC 2.7.4.14, 2.7.4.22, 2.7.4.25, 2.7.4.4, 2.7.4.9, 2.7.4.-
   dUDP + ADP ⇌ dUMP + ATP  (intracellular)
   Genes: ECSF_0997

29. ATP:deoxyuridine 5'-phosphotransferase (MNXR1812_i), EC 2.7.1.21, 2.7.1.76
   H(+) + dUMP + ADP ⇌ ATP + 2'-deoxyuridine  (intracellular)
   Genes: ECSF_1219 or MetaCyc_GIA0_1247_MONOMER

30. Deoxycytidine aminohydrolase (MNXR1478_i), EC 3.5.4.14, 3.5.4.5
   H(+) + H2O + 2'-deoxycytidine ⇌ NH4(+) + 2'-deoxyuridine  (intracellular)
   Genes: ECSF_2025 or MetaCyc_GIA0_2063_MONOMER

31. deoxyuridine:orthophosphate 2-deoxy-D-ribosyltransferase (MNXR1813_i), EC 2.4.2.1, 2.4.2.2, 2.4.2.23, 2.4.2.4
   2'-deoxyuridine + phosphate ⇌ uracil + 2-deoxy-alpha-D-ribose 1-phosphate(2-)  (intracellular)
   Genes: ECSF_4317 or ECSF_4315

32. thymidine:phosphate deoxy-alpha-D-ribosyltransferase (MNXR5093_i), EC 2.4.2.2, 2.4.2.4
   thymidine + phosphate ⇌ thymine + 2-deoxy-alpha-D-ribose 1-phosphate(2-)  (intracellular)
   Genes: ECSF_4315 or MetaCyc_GIA0_4421_MONOMER

33. 5,6-Dihydrothymine:NAD+ oxidoreductase (MNXR9422_i), EC 1.3.1.1
   H(+) + NADH(2-) + thymine ⇌ 5,6-dihydrothymine + NAD(+)  (intracellular)
   Genes: MetaCyc_GIA0_2067_MONOMER

34. 5,6-Dihydrothymine amidohydrolase (MNXR55230_i), EC 3.5.2.2
   H2O + 5,6-dihydrothymine ⇌ H(+) + 3-ureido-isobutyrate  (intracellular)
   Genes: ECSF_2669

35. (S)-dihydroorotate:NAD+ oxidoreductase (MNXR5700_i), EC 1.3.1.14, 1.3.3.2, 1.3.99.11
   H(+) + NADH(2-) + orotate ⇌ (S)-dihydroorotate + NAD(+)  (intracellular)
   Genes: ECSF_0859 or MetaCyc_GIA0_883_MONOMER

36. (S)-dihydroorotate amidohydrolase (MNXR1576_i), EC 3.5.2.3
   H2O + (S)-dihydroorotate ⇌ H(+) + N-carbamoyl-L-aspartate(2-)  (intracellular)
   Genes: ECSF_0961 or MetaCyc_GIA0_987_MONOMER

37. carbamoyl-phosphate:L-aspartate carbamoyltransferase (MNXR856_i), EC 2.1.3.2
   H(+) + N-carbamoyl-L-aspartate(2-) + phosphate ⇌ carbamoyl phosphate(2-) + L-aspartate(1-)  (intracellular)
   Genes: ECSF_4133 or ECSF_4134 or MetaCyc_GIA0_4235_MONOMER or MetaCyc_GIA0_4236_MONOMER

38. hydrogen-carbonate:L-glutamine amido-ligase (ADP-forming, carbamate-phosphorylating) (MNXR33037_i), EC 6.3.5.5
   H2O + 2 ATP + L-glutamine zwitterion + bicarbonate ⇌ 2 H(+) + carbamoyl phosphate(2-) + 2 ADP + L-glutamate + phosphate  (intracellular)
   Genes: ECSF_0035 or ECSF_0036 or MetaCyc_GIA0_35_MONOMER or MetaCyc_GIA0_36_MONOMER

39. UTP:L-glutamine amido-ligase (ADP-forming) (MNXR32700_i), EC 6.3.4.2
   2 H(+) + CTP(3-) + ADP + L-glutamate + phosphate ⇌ UTP (3-) + H2O + ATP + L-glutamine zwitterion  (intracellular)
   Genes: ECSF_2573 or MetaCyc_GIA0_2628_MONOMER

40. UTP:RNA uridylyltransferase (MNXR59158_i), EC 2.7.7.48, 2.7.7.52, 2.7.7.6
   diphosphate(3-) + A 3'-phosphopolynucleotide ⇌ UTP (3-) + A 3'-phosphopolynucleotide  (intracellular)
   Genes: ECSF_3120 or ECSF_3485 or ECSF_3841 or ECSF_3842

41. polyribonucleotide:phosphate uridylyltransferase (MNXR59153_i), EC 2.7.7.8
   UDP + A 3'-phosphopolynucleotide ⇌ A 3'-phosphopolynucleotide + phosphate  (intracellular)
   Genes: ECSF_2998

42. CTP:RNA cytidylyltransferase (DNA-directed) (MNXR59157_i), EC 2.7.7.48, 2.7.7.6
   A 3'-phosphopolynucleotide + CTP(3-) ⇌ diphosphate(3-) + A 3'-phosphopolynucleotide  (intracellular)
   Genes: ECSF_3120 or ECSF_3485 or ECSF_3841 or ECSF_3842

43. polyribonucleotide:phosphate cytidylyltransferase (MNXR59155_i), EC 2.7.7.8
   CDP + A 3'-phosphopolynucleotide ⇌ A 3'-phosphopolynucleotide + phosphate  (intracellular)
   Genes: ECSF_2998

44. Deoxycytidine triphosphate:DNA deoxynucleotidyltransferase (DNA-directed) (MNXR14584_i), EC 2.7.7.7
   diphosphate(3-) + DNA ⇌ dCTP(3-) + DNA  (intracellular)
   Genes: ECSF_0199 or ECSF_0225 or ECSF_0430 or ECSF_0580 or ECSF_0998 or ECSF_1700 or ECSF_3545 or ECSF_3716 or ECSF_4147 or ECSF_4304

45. dCTP:uridine 5'-phosphotransferase (MNXR59354_i), EC 2.7.1.48
   2 H(+) + dCDP + UMP(2-) ⇌ uridine + dCTP(3-)  (intracellular)
   Genes: ECSF_1955

46. 2'-Deoxyuridine 5'-triphosphate:oxydized-thioredoxin 2'-oxidoreductase (MNXR4649_i), EC 1.17.4.2
   thioredoxin + CTP(3-) ⇌ thioredoxin disulfide + H2O + dCTP(3-)  (intracellular)
   Genes: ECSF_4127

47. ATP:dCDP phosphotransferase (MNXR55764_i), EC 2.7.4.6
   H(+) + ATP + dCDP ⇌ dCTP(3-) + ADP  (intracellular)
   Genes: ECSF_2362 or MetaCyc_GIA0_2408_MONOMER

48. NADPH:oxidized-thioredoxin oxidoreductase (MNXR5117_i), EC 1.6.4.5, 1.8.1.9
   H(+) + thioredoxin disulfide + NADPH ⇌ thioredoxin + NADP(+)  (intracellular)
   Genes: ECSF_0812 or MetaCyc_GIA0_836_MONOMER

49. 3-hydroxypropionate:NADP+ oxidoreductase (MNXR8993_i), EC 1.1.1.-, 1.1.1.298
   H(+) + 3-oxopropanoate + NADPH ⇌ NADP(+) + 3-hydroxypropanoate  (intracellular)
   Genes: ECSF_1434 or ECSF_0914

50. 2'-Deoxycytidine diphosphate:oxidized-thioredoxin 2'-oxidoreductase (MNXR55890_i), EC 1.17.4.1
   thioredoxin + CDP ⇌ thioredoxin disulfide + H2O + dCDP  (intracellular)
   Genes: ECSF_2115 or ECSF_2116 or ECSF_2472 or ECSF_2473 or MetaCyc_GIA0_2154_MONOMER or MetaCyc_GIA0_2155_MONOMER or MetaCyc_GIA0_2522_MONOMER or MetaCyc_GIA0_2523_MONOMER

51. ATP:dCMP phosphotransferase (MNXR55188_i), EC 2.7.4.14, 2.7.4.25, 2.7.4.-
   dCDP + ADP ⇌ dCMP(2-) + ATP  (intracellular)
   Genes: ECSF_0831 or MetaCyc_GIA0_855_MONOMER

52. 2'-Deoxycytidine 5'-monophosphate phosphohydrolase (MNXR3876_i), EC 3.1.3.-, 3.1.3.5
   H2O + dCMP(2-) ⇌ 2'-deoxycytidine + phosphate  (intracellular)
   Genes: ECSF_0440 or ECSF_2168 or ECSF_2540 or ECSF_4306

53. dCDP nucleotidohydrolase (MNXR55753_i), EC 3.6.1.12, 3.6.1.15, 3.6.1.19, 3.6.1.6, 3.6.1.9
   H2O + dCDP ⇌ H(+) + dCMP(2-) + phosphate  (intracellular)
   Genes: ECSF_0831

54. dATP:uridine 5'-phosphotransferase (MNXR59266_i), EC 2.7.1.48
   H(+) + dADP + UMP(2-) ⇌ dATP + uridine  (intracellular)
   Genes: ECSF_1955

55. dGTP:uridine 5'-phosphotransferase (MNXR59295_i), EC 2.7.1.48
   2 H(+) + dGDP + UMP(2-) ⇌ uridine + dGTP(3-)  (intracellular)
   Genes: ECSF_1955

56. dTTP:uridine 5'-phosphotransferase (MNXR59320_i), EC 2.7.1.48
   2 H(+) + dTDP + UMP(2-) ⇌ uridine + dTTP(3-)  (intracellular)
   Genes: ECSF_1955

57. deoxythymidine triphosphate:DNA deoxynucleotidyltransferase (DNA-directed) (MNXR14585_i), EC 2.7.7.7
   diphosphate(3-) + DNA ⇌ dTTP(3-) + DNA  (intracellular)
   Genes: ECSF_0199 or ECSF_0225 or ECSF_0430 or ECSF_0580 or ECSF_0998 or ECSF_1700 or ECSF_3545 or ECSF_3716 or ECSF_4147 or ECSF_4304

58. ATP:dTDP phosphotransferase (MNXR55761_i), EC 2.7.4.6
   H(+) + dTDP + ATP ⇌ dTTP(3-) + ADP  (intracellular)
   Genes: ECSF_2362

59. Uridine 5'-monophosphate phosphohydrolase (MNXR3875_i), EC 3.1.3.1, 3.1.3.2, 3.1.3.25, 3.1.3.31, 3.1.3.5, 3.1.4.16
   H2O + UMP(2-) ⇌ uridine + phosphate  (intracellular)
   Genes: ECSF_0440 or ECSF_2168 or ECSF_2540 or ECSF_4306

60. Uridine:phosphate alpha-D-ribosyltransferase (MNXR4548_i), EC 2.4.2.2, 2.4.2.3
   uridine + phosphate ⇌ uracil + alpha-D-ribose 1-phosphate(2-)  (intracellular)
   Genes: ECSF_3683 or MetaCyc_GIA0_3764_MONOMER

61. Cytidine:orthophosphate alpha-D-ribosyltransferase (MNXR4547_i), EC 2.4.2.2
   cytidine + phosphate ⇌ alpha-D-ribose 1-phosphate(2-) + cytosine  (intracellular)
   Genes: ECSF_2043

62. Cytidine ribohydrolase (MNXR57736_i), EC 3.2.2.1, 3.2.2.3, 3.2.2.8
   H2O + cytidine ⇌ beta-D-ribose + cytosine  (intracellular)
   Genes: ECSF_2043

63. Cytosine aminohydrolase (MNXR1306_i), EC 3.5.4.1
   H(+) + H2O + cytosine ⇌ NH4(+) + uracil  (intracellular)
   Genes: MetaCyc_GIA0_320_MONOMER

64. R09983 (MNXR19160_i), EC 3.5.1.-
   H(+) + H2O + (Z)-3-aminoacrylate ⇌ NH4(+) + 3-oxopropanoate  (intracellular)
   Genes: ECSF_0915

65. uracil,FMNH2:oxygen oxidoreductase (uracil hydroxylating, ring-opening) (MNXR61268_i), EC 1.14.99.46
   H(+) + (Z)-3-ureidoacrylate peracid + flavin mononucleotide ⇌ uracil + FMNH2 + dioxygen  (intracellular)
   Genes: ECSF_0913 or ECSF_0918

66. uracil hydro-lyase (adding D-ribose 5-phosphate;pseudouridine-5'-phosphate-forming) (MNXR56054_i), EC 3.2.-.-, 4.2.1.70
   H2O + pseudouridine 5'-phosphate(2-) ⇌ uracil + D-ribose 5-phosphate  (intracellular)
   Genes: ECSF_2046

67. 5,6-Dihydrouracil:NAD+ oxidoreductase (MNXR5810_i), EC 1.3.1.1
   H(+) + NADH(2-) + uracil ⇌ 5,6-dihydrouracil + NAD(+)  (intracellular)
   Genes: MetaCyc_GIA0_2067_MONOMER

68. 5,6-Dihydrouracil amidohydrolase (MNXR1580_i), EC 3.5.2.2
   H2O + 5,6-dihydrouracil ⇌ H(+) + N-carbamoyl-beta-alaninate  (intracellular)
   Genes: ECSF_2669

69. Uridine triphosphate pyrophosphohydrolase (MNXR3903_i), EC 3.1.3.31, 3.1.4.1, 3.6.1.19, 3.6.1.23, 3.6.1.8, 3.6.1.9
   H(+) + diphosphate(3-) + UMP(2-) ⇌ UTP (3-) + H2O  (intracellular)
   Genes: ECSF_2574 or ECSF_2753

70. ATP:UDP phosphotransferase (MNXR55759_i), EC 2.7.4.6
   H(+) + UDP + ATP ⇌ UTP (3-) + ADP  (intracellular)
   Genes: ECSF_2362 or MetaCyc_GIA0_2408_MONOMER

71. UTP phosphohydrolase (MNXR55756_i), EC 3.1.3.31, 3.1.3.8, 3.6.1.15, 3.6.1.28, 3.6.1.3, 3.6.1.39, 3.6.1.5, 3.6.1.6, 3.6.1.9, 3.6.3.44, 3.6.4.1, 3.6.4.12, 3.6.4.13, 3.6.4.2, 3.6.4.8, 3.6.4.9
   H(+) + H(+) + UDP + phosphate ⇌ UTP (3-) + H2O  (intracellular)
   Genes: MetaCyc_GIA0_4338_MONOMER

72. CTP diphosphohydrolase (diphosphate-forming) (MNXR3899_i), EC 3.6.1.-, 3.6.1.19, 3.6.1.8
   H2O + CTP(3-) ⇌ H(+) + diphosphate(3-) + CMP  (intracellular)
   Genes: ECSF_2574

73. (S)-dihydroorotate:fumarate oxidoreductase (MNXR9364_i), EC 1.3.98.1
   orotate + succinate(2-) ⇌ (S)-dihydroorotate + fumarate(2-)  (intracellular)
   Genes: ECSF_0859 or MetaCyc_GIA0_883_MONOMER

74. (S)-dihydroorotate:quinone oxidoreductase (MNXR59294_i), EC 1.3.5.2
   orotate + a quinol ⇌ a quinone + (S)-dihydroorotate  (intracellular)
   Genes: ECSF_0859

75. 5,10-Methylenetetrahydrofolate:dUMP C-methyltransferase (MNXR5095_i), EC 2.1.1.45
   (6R)-5,10-methylenetetrahydrofolate + dUMP ⇌ dTMP + dihydrofolate(2-)  (intracellular)
   Genes: ECSF_2642 or MetaCyc_GIA0_2700_MONOMER

76. ATP:dTMP phosphotransferase (MNXR55303_i), EC 2.7.4.12, 2.7.4.9
   dTDP + ADP ⇌ dTMP + ATP  (intracellular)
   Genes: ECSF_0997 or MetaCyc_GIA0_1022_MONOMER or MetaCyc_GIA0_1023_MONOMER

77. Thymidylate 5'-phosphohydrolase (MNXR3878_i), EC 3.1.3.35, 3.1.3.5
   H2O + dTMP ⇌ thymidine + phosphate  (intracellular)
   Genes: ECSF_0440 or ECSF_2168 or ECSF_2540 or ECSF_4306

78. ATP:thymidine 5'-phosphotransferase (MNXR5091_i), EC 2.7.1.21
   H(+) + dTMP + ADP ⇌ ATP + thymidine  (intracellular)
   Genes: ECSF_1219 or MetaCyc_GIA0_1247_MONOMER

79. UDP-glucose glucophosphohydrolase (MNXR39729_i), EC 3.6.1.45, 3.6.1.8, 3.6.1.9
   H2O + UDP-D-glucose(2-) ⇌ 2 H(+) + UMP(2-) + alpha-D-glucose 1-phosphate(2-)  (intracellular)
   Genes: ECSF_2574

80. UDP phosphohydrolase (MNXR55754_i), EC 3.1.3.31, 3.6.1.15, 3.6.1.22, 3.6.1.42, 3.6.1.5, 3.6.1.6, 3.6.1.9, 3.6.4.9
   UDP + H2O ⇌ H(+) + UMP(2-) + phosphate  (intracellular)

81. ATP:pseudouridine 5'-phosphotransferase (MNXR8046_i), EC 2.7.1.83
   H(+) + pseudouridine 5'-phosphate(2-) + ADP ⇌ ATP + pseudouridine  (intracellular)
   Genes: ECSF_2042 or ECSF_2047

82. 2',3'-Cyclic UMP 3'-nucleotidohydrolase (MNXR34_i), EC 3.1.4.16
   H2O + 2',3'-cyclic UMP ⇌ H(+) + 3'-UMP  (intracellular)
   Genes: ECSF_4107

83. 2',3'-Cyclic CMP 3'-nucleotidohydrolase (MNXR35_i), EC 3.1.4.16
   H2O + 2',3'-cyclic CMP ⇌ H(+) + 3'-CMP  (intracellular)
   Genes: ECSF_4107

84. (Z)-3-ureidoacrylate-peracid amidohydrolase (MNXR19130_i), EC 3.5.1.-, 3.5.1.110
   H2O + (Z)-3-ureidoacrylate peracid ⇌ H(+) + (Z)-3-aminoperacrylic acid + carbamate  (intracellular)
   Genes: ECSF_0917

85. R09982 (MNXR19159_i)
   (Z)-3-aminoperacrylic acid ⇌ (Z)-3-aminoacrylate  (intracellular)
   Genes: ECSF_0916

86. Ureidoacrylate amidohydrolase (MNXR19157_i), EC 3.5.1.110
   H2O + (Z)-3-ureidoacrylate ⇌ H(+) + (Z)-3-aminoacrylate + carbamate  (intracellular)
   Genes: ECSF_0917

87. ATP:CDP phosphotransferase (MNXR55760_i), EC 2.7.4.3, 2.7.4.6
   H(+) + CDP + ATP ⇌ CTP(3-) + ADP  (intracellular)
   Genes: ECSF_2362 or MetaCyc_GIA0_2408_MONOMER

88. CTP phosphohydrolase (MNXR55788_i), EC 3.1.3.2, 3.1.3.8, 3.1.4.16, 3.1.4.37, 3.6.1.15, 3.6.1.28, 3.6.1.3, 3.6.1.5, 3.6.1.6, 3.6.1.9, 3.6.3.44, 3.6.4.1, 3.6.4.12, 3.6.4.13, 3.6.4.2, 3.6.4.8, 3.6.4.9
   H2O + CTP(3-) ⇌ H(+) + CDP + phosphate  (intracellular)

89. ATP:CMP phosphotransferase (MNXR55182_i), EC 2.7.4.14, 2.7.4.25, 2.7.4.3
   CDP + ADP ⇌ ATP + CMP  (intracellular)
   Genes: ECSF_0831 or MetaCyc_GIA0_855_MONOMER

90. CDP phosphohydrolase (MNXR59079_i), EC 3.1.3.2, 3.1.3.31, 3.1.4.16, 3.1.4.37, 3.6.1.15, 3.6.1.5, 3.6.1.6, 3.6.1.9, 3.6.4.9
   H2O + CDP ⇌ H(+) + CMP + phosphate  (intracellular)

Genes: ECSF_2115, ECSF_2116, ECSF_2472, ECSF_2473, MetaCyc_GIA0_2154_MONOMER, MetaCyc_GIA0_2155_MONOMER, MetaCyc_GIA0_2522_MONOMER, MetaCyc_GIA0_2523_MONOMER, ECSF_0186, ECSF_0831, MetaCyc_GIA0_186_MONOMER, MetaCyc_GIA0_855_MONOMER, ECSF_0035, ECSF_0036, MetaCyc_GIA0_35_MONOMER, MetaCyc_GIA0_36_MONOMER, ECSF_4133, ECSF_4134, MetaCyc_GIA0_4235_MONOMER, MetaCyc_GIA0_4236_MONOMER, ECSF_0961, MetaCyc_GIA0_987_MONOMER, ECSF_0859, MetaCyc_GIA0_883_MONOMER, ECSF_3478, MetaCyc_GIA0_3549_MONOMER, ECSF_2998, ECSF_3120, ECSF_3485, ECSF_3841, ECSF_3842, ECSF_2362, MetaCyc_GIA0_2408_MONOMER, ECSF_1954, ECSF_2573, MetaCyc_GIA0_2628_MONOMER, ECSF_2339, MetaCyc_GIA0_2385_MONOMER, ECSF_1955, MetaCyc_GIA0_1993_MONOMER, ECSF_0440, ECSF_2168, ECSF_2540, ECSF_4306, ECSF_3683, MetaCyc_GIA0_3764_MONOMER, ECSF_2669, ECSF_2025, MetaCyc_GIA0_2063_MONOMER, ECSF_2043, ECSF_0812, MetaCyc_GIA0_836_MONOMER, ECSF_4127, MetaCyc_GIA0_1992_MONOMER, ECSF_0199, ECSF_0225, ECSF_0430, ECSF_0580, ECSF_0998, ECSF_1700, ECSF_3545, ECSF_3716, ECSF_4147, ECSF_4304, ECSF_3476, ECSF_2753, MetaCyc_GIA0_3547_MONOMER, ECSF_0997, ECSF_1219, MetaCyc_GIA0_1247_MONOMER, ECSF_4317, ECSF_4315, ECSF_2642, MetaCyc_GIA0_2700_MONOMER, MetaCyc_GIA0_1022_MONOMER, MetaCyc_GIA0_1023_MONOMER, MetaCyc_GIA0_4421_MONOMER, ECSF_2042, ECSF_2047, ECSF_1264, MetaCyc_GIA0_1292_MONOMER, ECSF_2574, ECSF_4107, ECSF_0913, ECSF_0918, ECSF_0917, ECSF_1434, ECSF_0914, ECSF_0916, ECSF_0915, ECSF_2046, MetaCyc_GIA0_320_MONOMER, MetaCyc_GIA0_4338_MONOMER, MetaCyc_GIA0_2067_MONOMER